Lactobacillus rhamnosus LOCK900 (Tjmoutinho/Lactobacillus): Nicotinate and nicotinamide metabolism
Organism: Lacticaseibacillus rhamnosus
10 reactions and 9 genes.
The model file names no subsystems; reactions are grouped by the subsystem or pathway that their identifiers have in BiGG, VMH, KEGG or MetaCyc, so a group may be only a fragment of its pathway.

1. N-Ribosylnicotinamide:orthophosphate ribosyltransferase (rxn01646_c), EC 2.4.2.1
   Phosphate + N-Ribosylnicotinamide <-> H+ + Nicotinamide + Ribose 1-phosphate  (cytosol)
   Genes: 1316933_._3_._peg_._297

2. Nicotinamide amidohydrolase (rxn00938_c), EC 3.5.1.19, 3.5.1.4
   H2O + Nicotinamide -> NH3 + Niacin  (cytosol)
   Genes: 1316933_._3_._peg_._2697

3. Nicotinate D-ribonucleoside:orthophosphate ribosyltransferase (rxn01647_c), EC 2.4.2.1
   Phosphate + Nicotinate D-ribonucleoside <-> H+ + Niacin + Ribose 1-phosphate  (cytosol)
   Genes: 1316933_._3_._peg_._297

4. Nicotinate D-ribonucleotide:diphosphate phosphoribosyltransferase (rxn01265_c), EC 2.4.2.11
   PPi + Nicotinate ribonucleotide <-> PRPP + Niacin  (cytosol)
   Genes: 1316933_._3_._peg_._1763 or 1316933_._3_._peg_._2698

5. Nicotinate-nucleotide:pyrophosphate phosphoribosyltransferase (carboxylating) (rxn02402_c), EC 2.4.2.19
   H+ + PRPP + Quinolinate -> CO2 + PPi + Nicotinate ribonucleotide  (cytosol)
   Genes: 1316933_._3_._peg_._1004

6. ATP:nicotinamide-nucleotide adenylyltransferase (rxn02155_c), EC 2.7.7.1, 2.7.7.18
   ATP + Nicotinate ribonucleotide <-> PPi + Deamido-NAD  (cytosol)
   Genes: 1316933_._3_._peg_._1640 or 1316933_._3_._peg_._1640

7. deamido-NAD+:ammonia ligase (AMP-forming) (rxn00138_c), EC 6.3.1.5, 6.3.5.1
   ATP + NH3 + Deamido-NAD -> NAD + PPi + AMP + 2 H+  (cytosol)
   Genes: 1316933_._3_._peg_._1761

8. ATP:N-ribosylnicotinamide 5'-phosphotransferase (rxn01671_c), EC 2.7.1.22
   ATP + N-Ribosylnicotinamide <-> ADP + H+ + Nicotinamide ribonucleotide  (cytosol)
   Genes: 1316933_._3_._peg_._1517

9. ATP:nicotinamide-nucleotide adenylyltransferase (rxn00105_c), EC 2.7.7.1, 2.7.7.18
   ATP + Nicotinamide ribonucleotide <-> NAD + PPi  (cytosol)
   Genes: 1316933_._3_._peg_._1640

10. ATP:NAD+ 2'-phosphotransferase (rxn00077_c), EC 2.7.1.23
   ATP + NAD <-> NADP + ADP + H+  (cytosol)
   Genes: 1316933_._3_._peg_._790

Genes: 1316933_._3_._peg_._1004, 1316933_._3_._peg_._2697, 1316933_._3_._peg_._1640, 1316933_._3_._peg_._297, 1316933_._3_._peg_._1763, 1316933_._3_._peg_._2698, 1316933_._3_._peg_._1517, 1316933_._3_._peg_._790, 1316933_._3_._peg_._1761